One subsystem of Model Exported from COBRA Toolbox (emilpaulitz/PCM), a genome-scale metabolic model of Arabidopsis thaliana: 3 reactions and 6 genes.

1. L-glutamate:ferredoxin oxidoreductase (transaminating), EC 1.4.7.1
   alpha-Ketoglutarate, 2-Oxoglutarate + Glutamine + 2 H+, proton + 2 Reduced ferredoxin => 2 Glutamate + 2 Oxidized ferredoxin  (chloroplast)
   Genes: GLU2 or GLU1 or GLT1

2. Gln synthetase, EC 6.3.1.2
   Adenosine 5-triphosphate + Ammonia + Glutamate => Adenosine 5-diphosphate + Orthophosphate + Glutamine + H+, proton  (chloroplast)
   Genes: GLN1;5 or GLN1.3 or GS2

3. L-glutamate:NAD+ oxidoreductase (transaminating), EC 1.4.1.14
   NADH + alpha-Ketoglutarate, 2-Oxoglutarate + Glutamine + H+, proton => NAD+ + 2 Glutamate  (chloroplast)
   Genes: GLT1

Subsystem: MetaCyc:Inorganic Nitrogen Assimilation